Pathway: Lysine degradation - Actinomyces sp. 432
KEGG pathway actz00310
Organism: Actinomyces sp. 432 (Prokaryotes > Bacteria > Actinomycetota > Actinomyces)
Derived from the reference map by orthology, which does not show that the pathway is active here.
Only part of this genome's gene assignments is listed here.
Class: Metabolism > Amino acid metabolism

## Reactions
- Enzyme N6-(dihydrolipoyl)lysine => Enzyme N6-(lipoyl)lysine. Enzyme N6-(dihydrolipoyl)lysine + NAD+ <=> Enzyme N6-(lipoyl)lysine + NADH + H+ (R07618, EC 1.8.1.4). Catalysed by dihydrolipoyl dehydrogenase: lpdA (CWT12_06155).
